# Butanoate metabolism - Alteromonas sp. BL110
KEGG pathway alta00650
Organism: Alteromonas sp. BL110 (Prokaryotes > Bacteria > other Gammaproteobacteria > Alteromonas)
Genes are placed on KEGG's reference pathway by orthology. The organism may not use every step.
Only part of this genome's gene assignments is listed here.
Class: Metabolism > Carbohydrate metabolism

Reactions
Succinate <=> Fumarate. Quinone + Succinate <=> Hydroquinone + Fumarate (R02164, EC 1.3.5.1). Catalysed by succinate dehydrogenase membrane anchor subunit: sdhD (D1814_17845).
Pyruvate => (S)-2-Acetolactate. (S)-2-Acetolactate + CO2 <=> 2 Pyruvate (R00226, EC 2.2.1.6). Catalysed by acetolactate synthase I/III small subunit: D1814_05315.
Crotonoyl-CoA => Butanoyl-CoA. Butanoyl-CoA + NAD+ <=> Crotonoyl-CoA + NADH + H+ (R01171, EC 1.3.1.44). Catalysed by enoyl-[acyl-carrier protein] reductase / trans-2-enoyl-CoA reductase (NAD+): D1814_10530.
Crotonoyl-CoA <=> (S)-3-Hydroxybutanoyl-CoA. (S)-3-Hydroxybutanoyl-CoA <=> Crotonoyl-CoA + H2O (R03026, EC 4.2.1.17). Catalysed by 3-hydroxyacyl-CoA dehydrogenase / enoyl-CoA hydratase / 3-hydroxybutyryl-CoA epimerase: fadJ (D1814_01870); 3-hydroxyacyl-CoA dehydrogenase / enoyl-CoA hydratase / 3-hydroxybutyryl-CoA epimerase / enoyl-CoA isomerase: fadB (D1814_04915).
(S)-3-Hydroxybutanoyl-CoA <=> Acetoacetyl-CoA. (S)-3-Hydroxybutanoyl-CoA + NAD+ <=> Acetoacetyl-CoA + NADH + H+ (R01975, EC 1.1.1.35). Catalysed by 3-hydroxyacyl-CoA dehydrogenase / enoyl-CoA hydratase / 3-hydroxybutyryl-CoA epimerase: fadJ; 3-hydroxyacyl-CoA dehydrogenase / enoyl-CoA hydratase / 3-hydroxybutyryl-CoA epimerase / enoyl-CoA isomerase: fadB.
(S)-3-Hydroxybutanoyl-CoA <=> (R)-3-Hydroxybutanoyl-CoA (R03276, EC 5.1.2.3). Catalysed by 3-hydroxyacyl-CoA dehydrogenase / enoyl-CoA hydratase / 3-hydroxybutyryl-CoA epimerase: fadJ; 3-hydroxyacyl-CoA dehydrogenase / enoyl-CoA hydratase / 3-hydroxybutyryl-CoA epimerase / enoyl-CoA isomerase: fadB.
Glutaconyl-1-CoA => Crotonoyl-CoA. Glutaconyl-1-CoA <=> Crotonoyl-CoA + CO2 (R03028, EC 1.3.8.6, 7.2.4.5). Catalysed by carboxybiotin decarboxylase: D1814_02565.
